C2M11 (sirno/niche_expansion_data): Aromatic Compounds Degradation, Toluene Pathway
Organism: an organism or community that the file does not name
11 reactions and 1 gene.
The model file names no subsystems; reactions are grouped by the subsystem or pathway that their identifiers have in BiGG, VMH, KEGG or MetaCyc, so a group may be only a fragment of its pathway.

- O2 + Catechol => 2-Hydroxymuconate semialdehyde in the cytosol. Catechol 2 3 dioxygenase (EC 1.13.11.2), no gene assigned.
- H2O + 2-Hydroxymuconate semialdehyde => Formate + 2 H+ + 2-Oxopent-4-enoate in the cytosol. 2 hydroxymuconic semi aldehyde (EC 3.7.1.9), encoded by SEED_fig_6666666_304725_peg_2024.
- H+ + NADH + O2 + P-methyltoluene => H2O + NAD+ + 4-methylbenzyl alcohol in the cytosol. Toluene monooxygenase  pWW0 (EC 1.14.13.-), no gene assigned.
- NAD+ + 4-methylbenzyl alcohol => H+ + NADH + P-methylbenzaldehyde in the cytosol. Benzyl alcohol dehydrogenase (EC 1.1.1.90), no gene assigned.
- H2O + NAD+ + P-methylbenzaldehyde => 2 H+ + NADH + P-toluate in the cytosol. Benzaldehyde dehydrogenase (EC 1.2.1.28, 1.2.1.3, 1.2.1.7), no gene assigned.
- H+ + NADH + O2 + P-toluate => NAD+ + Cis-1,2-Dihydroxy-4-methylcyclohexa-3,5-diene-1-carboxylate in the cytosol. Benzoate 1 2 dioxygenase (EC 1.14.12.-), no gene assigned.
- NAD+ + Cis-1,2-Dihydroxy-4-methylcyclohexa-3,5-diene-1-carboxylate => CO2 + NADH + 4-Methylcatechol in the cytosol. 1 2 dihydrodihydroxybenzoate dehydrogenase (EC 1.3.1.67), no gene assigned.
- O2 + 4-Methylcatechol => H+ + 2-Hydroxy-5-methyl-cis,cis-muconic semialdehyde in the cytosol. Catechol 2 3 dioxygenase (EC 1.13.11.2), no gene assigned.
- H2O + 2-Hydroxy-5-methyl-cis,cis-muconic semialdehyde => Formate + H+ + 2-Hydroxy-cis-hex-2,4-dienoate in the cytosol. 2 hydroxymuconic semi aldehyde  p xylene (EC 3.7.1.9), encoded by SEED_fig_6666666_304725_peg_2024.
- H2O + 2-Hydroxy-cis-hex-2,4-dienoate => 4-Hydroxy-2-oxohexanoic acid in the cytosol. 2 oxopent 4 enoate hydratase p xylene (EC 4.2.1.132), no gene assigned.
- 4-Hydroxy-2-oxohexanoic acid => Propanal + Pyruvate in the cytosol. 4-hydroxy-2-oxopentanoate aldolase(p-xylene) (EC 4.1.3.43), no gene assigned.